Aminosugar metabolism in Segatella copri DSM 18205
Subsystem of Prevotella copri CB7, DSM 18205 (cgj-tang/MAMBO_MCMC_run), a genome-scale metabolic model of Segatella copri DSM 18205. It holds 3 reactions and 8 genes.
The model file names no subsystems; reactions are grouped by the subsystem or pathway that their identifiers have in BiGG, VMH, KEGG or MetaCyc, so a group may be only a fragment of its pathway.

1. beta-1,4-N-acetylmannosaminyltransferase (UACMAMAT), EC 2.4.1.187
   UDP-N-acetyl-D-mannosamine + Undecaprenyl diphospho N-acetyl-glucosamine <=> N-Acetyl-beta-D-mannosaminyl-1,4-N-acetyl-D- glucosaminyldiphosphoundecaprenol + proton + UDP  (cytosol)
   Genes: 0000000.0.peg.5421 and 0000000.0.peg.787

2. UDP-N-acetyl-D-glucosamine 2-epimerase (Hydrolysis) (UAG2EMA), EC 5.1.3.14
   Water + UDP-N-acetyl-alpha-D-glucosamine(2-) <=> N-acetyl-D-mannosamine + proton + UDP  (cytosol)
   Genes: (0000000.0.peg.1225 and 0000000.0.peg.4735) or 0000000.0.peg.2374 or 0000000.0.peg.3063

3. UDP-N-acetylglucosamine 1-carboxyvinyltransferase (EC 2.5.1.7) (UAGCVT_r)
   Phosphoenolpyruvate + UDP-N-acetyl-alpha-D-glucosamine(2-) <=> hydrogenphosphate + UDP-N-acetyl-3-O-(1-carboxyvinyl)-D-glucosamine  (cytosol)
   Genes: 0000000.0.peg.1644 or 0000000.0.peg.4169